One subsystem of Achromobacter xylosoxidans GCA_001559195.2 (cristalzucsd/Achromobacter_xylosoxidans), a genome-scale metabolic model of Achromobacter xylosoxidans: 159 reactions and 31 genes (part 1 of 2).
The model file names no subsystems; reactions are grouped by the subsystem or pathway that their identifiers have in BiGG, VMH, KEGG or MetaCyc, so a group may be only a fragment of its pathway.

- Sn-Glycero-3-phosphocholine + H2O → H+ + Glycerol 3-phosphate + Choline in the cytoplasm. Glycerophosphodiester phosphodiesterase (Glycerophosphocholine) (EC 3.1.4.46, 3.1.4.2), encoded by G_AUZ20123__46__1 [AUZ20123.1]. Rhea 16061, 16063; KEGG R01030; MetaNetX MNXR100410.
- Glycerol 3-phosphate + CDP-1,2-dioctadecanoylglycerol → H+ + CMP + Phosphatidylglycerophosphate (dioctadecanoyl, n-C18:0) in the cytoplasm. Phosphatidylglycerol synthase (n-C18:0) (EC 2.7.8.5), encoded by G_AMH04708__46__1 [AMH04708.1]. MetaNetX MNXR102595.
- H2O + Phosphatidylglycerophosphate (dioctadecanoyl, n-C18:0) → Phosphate + Phosphatidylglycerol (dioctadecanoyl, n-C18:0) in the cytoplasm. Phosphatidylglycerol phosphate phosphatase (n-C18:0) (EC 3.1.3.27), encoded by G_AUZ18920__46__1 [AUZ18920.1]. MetaNetX MNXR102566.
- Glycerol 3-phosphate + Cis-tetradec-7-enoyl-[acyl-carrier protein] (n-C14:1) → 1-tetradec-7-enoyl-sn-glycerol 3-phosphate + Acyl carrier protein in the cytoplasm. Glycerol-3-phosphate acyltransferase (C14:1) (EC 2.3.1.15), encoded by G_AMH06290__46__1 [AMH06290.1]. MetaNetX MNXR99856.
- Cis-tetradec-7-enoyl-[acyl-carrier protein] (n-C14:1) + 1-tetradec-7-enoyl-sn-glycerol 3-phosphate → 1,2-ditetradec-7-enoyl-sn-glycerol 3-phosphate + Acyl carrier protein in the cytoplasm. 1-tetradec-7-enoyl-sn-glycerol 3-phosphate O-acyltransferase (n-C14:1) (EC 2.3.1.51), encoded by G_AMH05891__46__1 [AMH05891.1] or G_AUZ19521__46__1 [AUZ19521.1]. MetaNetX MNXR95560.
- H+ + 1,2-ditetradec-7-enoyl-sn-glycerol 3-phosphate + CTP → CDP-1,2-ditetradec-7-enoylglycerol + Diphosphate in the cytoplasm. CDP-diacylglycerol synthetase (n-C14:1) (EC 2.7.7.41), encoded by G_AMH06910__46__1 [AMH06910.1]. MetaNetX MNXR97156.
- Glycerol 3-phosphate + CDP-1,2-ditetradec-7-enoylglycerol → Phosphatidylglycerophosphate (ditetradec-7-enoyl, n-C14:1) + H+ + CMP in the cytoplasm. Phosphatidylglycerol synthase (n-C14:1), encoded by G_AUZ19123__46__1 [AUZ19123.1]. MetaNetX MNXR102591.
- Phosphatidylglycerophosphate (ditetradec-7-enoyl, n-C14:1) + H2O → Phosphate + Phosphatidylglycerol (ditetradec-7-enoyl, n-C14:1) in the cytoplasm. Phosphatidylglycerol phosphate phosphatase (n-C14:1), encoded by G_AUZ18920__46__1 [AUZ18920.1]. MetaNetX MNXR102562.
- L-Serine + CDP-1,2-ditetradec-7-enoylglycerol → H+ + CMP + Phosphatidylserine (ditetradec-7-enoyl, n-C14:1) in the cytoplasm. Phosphatidylserine syntase (n-C14:1), encoded by G_AUZ19609__46__1 [AUZ19609.1]. MetaNetX MNXR103268.
- H+ + Phosphatidylserine (ditetradec-7-enoyl, n-C14:1) → Phosphatidylethanolamine (ditetradec-7-enoyl, n-C14:1) + CO2 in the cytoplasm. Phosphatidylserine decarboxylase (n-C14:1), encoded by G_AUZ20178__46__1 [AUZ20178.1]. MetaNetX MNXR103231.
- Glycerol 3-phosphate + Cis-octadec-11-enoyl-[acyl-carrier protein] (n-C18:1) → 1-octadec-11-enoyl-sn-glycerol 3-phosphate + Acyl carrier protein in the cytoplasm. Glycerol-3-phosphate acyltransferase (C18:1) (EC 2.3.1.15), encoded by G_AMH06290__46__1 [AMH06290.1]. MetaNetX MNXR99862.
- 1-octadec-11-enoyl-sn-glycerol 3-phosphate + Cis-octadec-11-enoyl-[acyl-carrier protein] (n-C18:1) → 1,2-dioctadec-11-enoyl-sn-glycerol 3-phosphate + Acyl carrier protein in the cytoplasm. 1-octadec-7-enoyl-sn-glycerol 3-phosphate O-acyltransferase (n-C18:1) (EC 2.3.1.51), encoded by G_AMH05891__46__1 [AMH05891.1] or G_AUZ19521__46__1 [AUZ19521.1]. MetaNetX MNXR95567.
- H+ + 1,2-dioctadec-11-enoyl-sn-glycerol 3-phosphate + CTP → Diphosphate + CDP-1,2-dioctadec-11-enoylglycerol in the cytoplasm. CDP-diacylglycerol synthetase (n-C18:1) (EC 2.7.7.41), encoded by G_AMH06910__46__1 [AMH06910.1]. MetaNetX MNXR97161.
- Glycerol 3-phosphate + CDP-1,2-dioctadec-11-enoylglycerol → H+ + CMP + Phosphatidylglycerophosphate (dioctadec-11-enoyl, n-C18:1) in the cytoplasm. Phosphatidylglycerol synthase (n-C18:1) (EC 2.7.8.5), encoded by G_AMH04708__46__1 [AMH04708.1]. MetaNetX MNXR102596.
- H2O + Phosphatidylglycerophosphate (dioctadec-11-enoyl, n-C18:1) → Phosphate + Phosphatidylglycerol (dioctadec-11-enoyl, n-C18:1) in the cytoplasm. Phosphatidylglycerol phosphate phosphatase (n-C18:1) (EC 3.1.3.27), encoded by G_AUZ18920__46__1 [AUZ18920.1]. MetaNetX MNXR102567.
- 2 S-Adenosyl-L-methionine + Phosphatidylglycerol (dioctadec-11-enoyl, n-C18:1) → 2 H+ + 2 S-Adenosyl-L-homocysteine + Cyclopropane phosphatidylglycerol (dioctadec-11,12-cyclo-anoyl, n-C18:0 cyclo) in the cytoplasm. Cyclopropane fatty acid synthase (Phosphatidylglycerol, n-C18:0) (EC 2.1.1.79), encoded by G_AMH04245__46__1 [AMH04245.1] or G_AMH07343__46__2 [AMH07343.2]. MetaNetX MNXR96655.
- L-Serine + CDP-1,2-dioctadec-11-enoylglycerol → H+ + Phosphatidylserine (dioctadec-11-enoyl, n-C18:1) + CMP in the cytoplasm. Phosphatidylserine syntase (n-C18:1) (EC 2.7.8.8), encoded by G_AUZ19609__46__1 [AUZ19609.1]. MetaNetX MNXR103272.
- H+ + Phosphatidylserine (dioctadec-11-enoyl, n-C18:1) → Phosphatidylethanolamine (dioctadec-11-enoyl, n-C18:1) + CO2 in the cytoplasm. Phosphatidylserine decarboxylase (n-C18:1) (EC 4.1.1.65), encoded by G_AUZ20178__46__1 [AUZ20178.1]. MetaNetX MNXR103235.
- 2 S-Adenosyl-L-methionine + Phosphatidylethanolamine (dioctadec-11-enoyl, n-C18:1) → 2 H+ + 2 S-Adenosyl-L-homocysteine + Cyclopropane phosphatidylethanolamine (dioctadec-11,12-cyclo-anoyl, n-C18:0 cyclo) in the cytoplasm. Cyclopropane fatty acid synthase (Phosphatidylethanolamine, n-C18:0) (EC 2.1.1.79), encoded by G_AMH04245__46__1 [AMH04245.1] or G_AMH07343__46__2 [AMH07343.2]. MetaNetX MNXR96654.
- Glycerol 3-phosphate + Myristoyl-ACP (n-C14:0ACP) → 1-tetradecanoyl-sn-glycerol 3-phosphate + Acyl carrier protein in the cytoplasm. Glycerol-3-phosphate acyltransferase (C14:0) (EC 2.3.1.15), encoded by G_AMH06286__46__1 [AMH06286.1]. MetaNetX MNXR99855.
- 1-tetradecanoyl-sn-glycerol 3-phosphate + Myristoyl-ACP (n-C14:0ACP) → 1,2-ditetradecanoyl-sn-glycerol 3-phosphate + Acyl carrier protein in the cytoplasm. 1-tetradecanoyl-sn-glycerol 3-phosphate O-acyltransferase (n-C14:0) (EC 2.3.1.51), encoded by G_AMH05891__46__1 [AMH05891.1] or G_AUZ19521__46__1 [AUZ19521.1]. MetaNetX MNXR95559.
- H+ + CTP + 1,2-ditetradecanoyl-sn-glycerol 3-phosphate → CDP-1,2-ditetradecanoylglycerol + Diphosphate in the cytoplasm. CDP-diacylglycerol synthetase (n-C14:0) (EC 2.7.7.41), encoded by G_AMH06910__46__1 [AMH06910.1]. MetaNetX MNXR97155.
- Glycerol 3-phosphate + CDP-1,2-ditetradecanoylglycerol → H+ + Phosphatidylglycerophosphate (ditetradecanoyl, n-C14:0) + CMP in the cytoplasm. Phosphatidylglycerol synthase (n-C14:0), encoded by G_AMH04708__46__1 [AMH04708.1]. MetaNetX MNXR102590.
- Phosphatidylglycerophosphate (ditetradecanoyl, n-C14:0) + H2O → Phosphate + Phosphatidylglycerol (ditetradecanoyl, n-C14:0) in the cytoplasm. Phosphatidylglycerol phosphate phosphatase (n-C14:0), encoded by G_AUZ18920__46__1 [AUZ18920.1]. MetaNetX MNXR102561.
- Glycerol 3-phosphate + Palmitoyl-ACP (n-C16:0ACP) → 1-hexadecanoyl-sn-glycerol 3-phosphate + Acyl carrier protein in the cytoplasm. Glycerol-3-phosphate acyltransferase (C16:0) (EC 2.3.1.15), encoded by G_AMH06290__46__1 [AMH06290.1]. MetaNetX MNXR99857.
- 1-hexadecanoyl-sn-glycerol 3-phosphate + Palmitoyl-ACP (n-C16:0ACP) → 1,2-dihexadecanoyl-sn-glycerol 3-phosphate + Acyl carrier protein in the cytoplasm. 1-hexadecanoyl-sn-glycerol 3-phosphate O-acyltransferase (n-C16:0) (EC 2.3.1.51), encoded by G_AMH05891__46__1 [AMH05891.1] or G_AUZ19521__46__1 [AUZ19521.1]. MetaNetX MNXR95561.
- 1,2-dihexadecanoyl-sn-glycerol 3-phosphate + H+ + CTP → Diphosphate + CDP-1,2-dihexadecanoylglycerol in the cytoplasm. CDP-diacylglycerol synthetase (n-C16:0) (EC 2.7.7.41), encoded by G_AMH06910__46__1 [AMH06910.1]. MetaNetX MNXR97157.
- Glycerol 3-phosphate + CDP-1,2-dihexadecanoylglycerol → H+ + Phosphatidylglycerophosphate (dihexadecanoyl, n-C16:0) + CMP in the cytoplasm. Phosphatidylglycerol synthase (n-C16:0) (EC 2.7.8.5), encoded by G_AMH04708__46__1 [AMH04708.1]. MetaNetX MNXR102592.
- Phosphatidylglycerophosphate (dihexadecanoyl, n-C16:0) + H2O → Phosphate + Phosphatidylglycerol (dihexadecanoyl, n-C16:0) in the cytoplasm. Phosphatidylglycerol phosphate phosphatase (n-C16:0) (EC 3.1.3.27), encoded by G_AUZ18920__46__1 [AUZ18920.1]. MetaNetX MNXR102563.
- L-Serine + CDP-1,2-dihexadecanoylglycerol → H+ + Phosphatidylserine (dihexadecanoyl, n-C16:0) + CMP in the cytoplasm. Phosphatidylserine syntase (n-C16:0) (EC 2.7.8.8), encoded by G_AUZ19609__46__1 [AUZ19609.1]. MetaNetX MNXR103269.
- H+ + Phosphatidylserine (dihexadecanoyl, n-C16:0) → Phosphatidylethanolamine (dihexadecanoyl, n-C16:0) + CO2 in the cytoplasm. Phosphatidylserine decarboxylase (n-C16:0) (EC 4.1.1.65), encoded by G_AUZ20178__46__1 [AUZ20178.1]. MetaNetX MNXR103232.
- Glycerol 3-phosphate + Cis-hexadec-9-enoyl-[acyl-carrier protein] (n-C16:1) → 1-hexadec-9-enoyl-sn-glycerol 3-phosphate + Acyl carrier protein in the cytoplasm. Glycerol-3-phosphate acyltransferase (C16:1) (EC 2.3.1.15), encoded by G_AMH06290__46__1 [AMH06290.1]. MetaNetX MNXR99859.
- Cis-hexadec-9-enoyl-[acyl-carrier protein] (n-C16:1) + 1-hexadec-9-enoyl-sn-glycerol 3-phosphate → 1,2-dihexadec-9-enoyl-sn-glycerol 3-phosphate + Acyl carrier protein in the cytoplasm. 1-hexadec-7-enoyl-sn-glycerol 3-phosphate O-acyltransferase (n-C16:1) (EC 2.3.1.51), encoded by G_AMH05891__46__1 [AMH05891.1] or G_AUZ19521__46__1 [AUZ19521.1]. MetaNetX MNXR95564.
- H+ + CTP + 1,2-dihexadec-9-enoyl-sn-glycerol 3-phosphate → CDP-1,2-dihexadec-9-enoylglycerol + Diphosphate in the cytoplasm. CDP-diacylglycerol synthetase (n-C16:1) (EC 2.7.7.41), encoded by G_AMH06910__46__1 [AMH06910.1]. MetaNetX MNXR97159.
- CDP-1,2-dihexadec-9-enoylglycerol + L-Serine → H+ + Phosphatidylserine (dihexadec-9-enoyl, n-C16:1) + CMP in the cytoplasm. Phosphatidylserine syntase (n-C16:1) (EC 2.7.8.8), encoded by G_AUZ19609__46__1 [AUZ19609.1]. MetaNetX MNXR103270.
- H+ + Phosphatidylserine (dihexadec-9-enoyl, n-C16:1) → Phosphatidylethanolamine (dihexadec-9enoyl, n-C16:1) + CO2 in the cytoplasm. Phosphatidylserine decarboxylase (n-C16:1) (EC 4.1.1.65), encoded by G_AUZ20178__46__1 [AUZ20178.1]. MetaNetX MNXR103233.
- 2 S-Adenosyl-L-methionine + Phosphatidylethanolamine (dihexadec-9enoyl, n-C16:1) → 2 H+ + Cyclopropane phosphatidylethanolamine (dihexadec-9,10-cyclo-anoyl, n-C16:0 cyclo) + 2 S-Adenosyl-L-homocysteine in the cytoplasm. Cyclopropane fatty acid synthase (Phosphatidylethanolamine, n-C16:0) (EC 2.1.1.79), encoded by G_AMH04245__46__1 [AMH04245.1] or G_AMH07343__46__2 [AMH07343.2]. MetaNetX MNXR96652.
- CDP-1,2-dihexadec-9-enoylglycerol + Glycerol 3-phosphate → H+ + Phosphatidylglycerophosphate (dihexadec-9-enoyl, n-C16:1) + CMP in the cytoplasm. Phosphatidylglycerol synthase (n-C16:1) (EC 2.7.8.5), encoded by G_AMH04708__46__1 [AMH04708.1]. MetaNetX MNXR102594.
- Phosphatidylglycerophosphate (dihexadec-9-enoyl, n-C16:1) + H2O → Phosphatidylglycerol (dihexadec-9-enoyl, n-C16:1) + Phosphate in the cytoplasm. Phosphatidylglycerol phosphate phosphatase (n-C16:1) (EC 3.1.3.27), encoded by G_AUZ18920__46__1 [AUZ18920.1]. MetaNetX MNXR102565.
- Phosphatidylglycerol (dihexadec-9-enoyl, n-C16:1) + 2 S-Adenosyl-L-methionine → 2 H+ + 2 S-Adenosyl-L-homocysteine + Cyclopropane phosphatidylglycerol (dihexadec-9,10-cyclo-anoyl, n-C16:0 cyclo) in the cytoplasm. Cyclopropane fatty acid synthase (Phosphatidylglycerol, n-C16:0) (EC 2.1.1.79), encoded by G_AMH04245__46__1 [AMH04245.1] or G_AMH07343__46__2 [AMH07343.2]. MetaNetX MNXR96653.
- Glycerol 3-phosphate + Dodecanoyl-ACP (n-C12:0ACP) → 1-dodecanoyl-sn-glycerol 3-phosphate + Acyl carrier protein in the cytoplasm. Glycerol-3-phosphate acyltransferase (C12:0) (EC 2.3.1.15), encoded by G_AMH06290__46__1 [AMH06290.1]. MetaNetX MNXR99854.
- Dodecanoyl-ACP (n-C12:0ACP) + 1-dodecanoyl-sn-glycerol 3-phosphate → 1,2-didodecanoyl-sn-glycerol 3-phosphate + Acyl carrier protein in the cytoplasm. 1-tetradecanoyl-sn-glycerol 3-phosphate O-acyltransferase (n-C12:0) (EC 2.3.1.51), encoded by G_AMH05891__46__1 [AMH05891.1] or G_AUZ19521__46__1 [AUZ19521.1]. MetaNetX MNXR95558.
- H+ + CTP + 1,2-didodecanoyl-sn-glycerol 3-phosphate → CDP-1,2-didodecanoylglycerol + Diphosphate in the cytoplasm. CDP-diacylglycerol synthetase (n-C12:0) (EC 2.7.7.41), encoded by G_AMH06910__46__1 [AMH06910.1]. MetaNetX MNXR97154.
- CDP-1,2-didodecanoylglycerol + Glycerol 3-phosphate → H+ + CMP + Phosphatidylglycerophosphate (didodecanoyl, n-C12:0) in the cytoplasm. Phosphatidylglycerol synthase (n-C12:0) (EC 2.7.8.5), encoded by G_AMH04708__46__1 [AMH04708.1]. MetaNetX MNXR102589.
- H2O + Phosphatidylglycerophosphate (didodecanoyl, n-C12:0) → Phosphate + Phosphatidylglycerol (didodecanoyl, n-C12:0) in the cytoplasm. Phosphatidylglycerol phosphate phosphatase (n-C14:0) (EC 3.1.3.27), encoded by G_AUZ18920__46__1 [AUZ18920.1]. MetaNetX MNXR102560.
- CDP-1,2-didodecanoylglycerol + L-Serine → H+ + Phosphatidylserine (didodecanoyl, n-C12:0) + CMP in the cytoplasm. Phosphatidylserine syntase (n-C12:0) (EC 2.7.8.8), encoded by G_AUZ19609__46__1 [AUZ19609.1]. MetaNetX MNXR103266.
- H+ + Phosphatidylserine (didodecanoyl, n-C12:0) → Phosphatidylethanolamine (didodecanoyl, n-C12:0) + CO2 in the cytoplasm. Phosphatidylserine decarboxylase (n-C12:0) (EC 4.1.1.65), encoded by G_AUZ20178__46__1 [AUZ20178.1]. MetaNetX MNXR103229.
- Glycerol 3-phosphate + Dodecanoly-phosphate (n-C12:0) → H+ + Phosphate + 1-dodecanoyl-sn-glycerol 3-phosphate in the cytoplasm. Acyl-phosphate:glycerol-3-phosphate acyltransferase (C12:0), encoded by G_AMH06987__46__1 [AMH06987.1]. MetaNetX MNXR95869.
- Glycerol 3-phosphate + Octadecanoyl-phosphate (n-C18:0) → H+ + Phosphate + 1-octadecanoyl-sn-glycerol 3-phosphate in the cytoplasm. Acyl-phosphate:glycerol-3-phosphate acyltransferase (C18:0), encoded by G_AMH06987__46__1 [AMH06987.1]. MetaNetX MNXR95874.
- Octadecanoyl-ACP (n-C18:0ACP) + 1-octadecanoyl-sn-glycerol 3-phosphate → 1,2-dioctadecanoyl-sn-glycerol 3-phosphate + Acyl carrier protein in the cytoplasm. 1-octadecanoyl-sn-glycerol 3-phosphate O-acyltransferase (n-C18:0) (EC 2.3.1.51), encoded by G_AMH05891__46__1 [AMH05891.1] or G_AUZ19521__46__1 [AUZ19521.1]. MetaNetX MNXR95565.
- H+ + CTP + 1,2-dioctadecanoyl-sn-glycerol 3-phosphate → CDP-1,2-dioctadecanoylglycerol + Diphosphate in the cytoplasm. CDP-diacylglycerol synthetase (n-C18:0) (EC 2.7.7.41), encoded by G_AMH06910__46__1 [AMH06910.1]. MetaNetX MNXR97160.
- L-Serine + CDP-1,2-dioctadecanoylglycerol → H+ + Phosphatidylserine (dioctadecanoyl, n-C18:0) + CMP in the cytoplasm. Phosphatidylserine syntase (n-C18:0) (EC 2.7.8.8), encoded by G_AUZ19609__46__1 [AUZ19609.1]. MetaNetX MNXR103271.
- H+ + Phosphatidylserine (dioctadecanoyl, n-C18:0) → Phosphatidylethanolamine (dioctadecanoyl, n-C18:0) + CO2 in the cytoplasm. Phosphatidylserine decarboxylase (n-C18:0) (EC 4.1.1.65), encoded by G_AUZ20178__46__1 [AUZ20178.1]. MetaNetX MNXR103234.
- Glycerol 3-phosphate + Hexadecanoyl-phosphate (n-C16:1) → H+ + Phosphate + 1-hexadec-9-enoyl-sn-glycerol 3-phosphate in the cytoplasm. Acyl-phosphate:glycerol-3-phosphate acyltransferase (C16:1), encoded by G_AMH06987__46__1 [AMH06987.1]. MetaNetX MNXR95873.
- Glycerol 3-phosphate + Hexadecanoyl-phosphate (n-C16:0) → H+ + 1-hexadecanoyl-sn-glycerol 3-phosphate + Phosphate in the cytoplasm. Acyl-phosphate:glycerol-3-phosphate acyltransferase (C16:0), encoded by G_AMH06987__46__1 [AMH06987.1]. MetaNetX MNXR95872.
- Glycerol 3-phosphate + Octadecanoyl-phosphate (n-C18:1) → 1-octadec-11-enoyl-sn-glycerol 3-phosphate + H+ + Phosphate in the cytoplasm. Acyl-phosphate:glycerol-3-phosphate acyltransferase (C18:1), encoded by G_AMH06987__46__1 [AMH06987.1]. MetaNetX MNXR95875.
- Glycerol 3-phosphate + Tetradecanoyl-phosphate (n-C14:1) → H+ + Phosphate + 1-tetradec-7-enoyl-sn-glycerol 3-phosphate in the cytoplasm. Acyl-phosphate:glycerol-3-phosphate acyltransferase (C14:1), encoded by G_AMH06987__46__1 [AMH06987.1]. MetaNetX MNXR95871.
- Glycerol 3-phosphate + Tetradecanoyl-phosphate (n-C14:0) → H+ + Phosphate + 1-tetradecanoyl-sn-glycerol 3-phosphate in the cytoplasm. Acyl-phosphate:glycerol-3-phosphate acyltransferase (C14:0), encoded by G_AMH06987__46__1 [AMH06987.1]. MetaNetX MNXR95870.
- Glycerol 3-phosphate + Octadecanoyl-ACP (n-C18:0ACP) → 1-octadecanoyl-sn-glycerol 3-phosphate + Acyl carrier protein in the cytoplasm. Glycerol-3-phosphate acyltransferase (C18:0) (EC 2.3.1.15), encoded by G_AMH06987__46__1 [AMH06987.1]. MetaNetX MNXR99860.
- H2O + Sn-Glycero-3-phospho-1-inositol → H+ + Glycerol 3-phosphate + Myo-Inositol in the cytoplasm. Glycerophosphodiester phosphodiesterase (Glycerophosphoinositol) (EC 3.1.4.44), encoded by G_AUZ20123__46__1 [AUZ20123.1]. Rhea 16502, 16501; KEGG R01193; MetaNetX MNXR100414.
- H2O + Sn-Glycero-3-phosphocholine → H+ + Choline + Glycerol 3-phosphate in the periplasm. Glycerophosphodiester phosphodiesterase (Glycerophosphocholine) (EC 3.1.4.46, 3.1.4.2), encoded by G_AUZ20123__46__1 [AUZ20123.1]. Rhea 16061, 16063; KEGG R01030; MetaNetX MNXR100410.
- H2O + Glycerophosphoserine → H+ + L-Serine + Glycerol 3-phosphate in the periplasm. Glycerophosphodiester phosphodiesterase (Glycerophosphoserine) (EC 3.1.4.46), encoded by G_AUZ20123__46__1 [AUZ20123.1]. Rhea 29877, 29875; MetaNetX MNXR100412.
- Glycerophosphoglycerol + H2O → H+ + Glycerol 3-phosphate + Glycerol in the cytoplasm. Glycerophosphodiester phosphodiesterase (Glycerophosphoglycerol) (EC 3.1.4.46), encoded by G_AUZ20123__46__1 [AUZ20123.1]. MetaNetX MNXR100413.
- H2O + 2-Acyl-sn-glycero-3-phosphoethanolamine (n-C18:0) → H+ + Octadecanoate (n-C18:0) + Sn-Glycero-3-phosphoethanolamine in the cytoplasm. Lysophospholipase L2 (2-acylglycerophosphoethanolamine, n-C18:0) (EC 3.1.1.5), encoded by G_AUZ19355__46__1 [AUZ19355.1]. MetaNetX MNXR101188.
- Sn-Glycero-3-phosphoethanolamine + H2O → H+ + Glycerol 3-phosphate + Ethanolamine in the cytoplasm. Glycerophosphodiester phosphodiesterase (Glycerophosphoethanolamine) (EC 3.1.4.46, 3.1.4.2), encoded by G_AUZ20123__46__1 [AUZ20123.1]. Rhea 29320, 29322; KEGG R01470; MetaNetX MNXR100411.
- Octadecanoate (n-C18:0) + 2-Acyl-sn-glycero-3-phosphoglycerol (n-C18:0) + ATP → Diphosphate + Phosphatidylglycerol (dioctadecanoyl, n-C18:0) + AMP in the cytoplasm. 2-acyl-glycerophospho-glycerol acyltransferase (n-C18:0), encoded by G_AMH05880__46__1 [AMH05880.1]. MetaNetX MNXR94776.
- Octadecanoate (n-C18:0) + ATP + 2-Acyl-sn-glycero-3-phosphoethanolamine (n-C18:0) → Diphosphate + Phosphatidylethanolamine (dioctadecanoyl, n-C18:0) + AMP in the cytoplasm. 2-acyl-glycerophospho-ethanolamine acyltransferase (n-C18:0) (EC 2.3.1.40), encoded by G_AUZ19504__46__1 [AUZ19504.1] or G_AUZ18614__46__1 [AUZ18614.1] or G_AMH04723__46__1 [AMH04723.1] or G_AUZ20335__46__1 [AUZ20335.1] or G_AUZ18748__46__1 [AUZ18748.1] or G_AMH05880__46__1 [AMH05880.1]. MetaNetX MNXR94762.
- Applipoprotein + Phosphatidylethanolamine (dihexadecanoyl, n-C16:0) → Lipoprotein + 2-Acyl-sn-glycero-3-phosphoethanolamine (n-C16:0) in the periplasm. Apolipoprotein N-acyltransferase (phosphatidylethanolamine, periplasm), encoded by G_AMH04904__46__1 [AMH04904.1]. MetaNetX MNXR95782.
- H2O + Phosphatidylglycerophosphate (ditetradecanoyl, n-C14:0) → Phosphatidylglycerol (ditetradecanoyl, n-C14:0) + Phosphate in the periplasm. Phosphatidylglycerol phosphate phosphatase (periplasm, n-C14:0), encoded by G_AUZ18920__46__1 [AUZ18920.1]. MetaNetX MNXR102561.
- 2 Phosphatidylglycerol (ditetradecanoyl, n-C14:0) ⇌ Cardiolipin (tetratetradecanoyl, n-C14:0) + Glycerol in the periplasm. Cardiolipin synthase (periplasmic, n-C14:0), encoded by G_AMH04497__46__1 [AMH04497.1] or G_AMH05459__46__1 [AMH05459.1] or G_AMH04664__46__1 [AMH04664.1]. MetaNetX MNXR96782.
- 2 Phosphatidylglycerol (dioctadec-11-enoyl, n-C18:1) ⇌ Glycerol + Cardiolipin (tetraoctadec-11-enoyl, n-C18:1) in the periplasm. Cardiolipin synthase (periplasmic, n-C18:1), encoded by G_AMH04497__46__1 [AMH04497.1] or G_AMH04664__46__1 [AMH04664.1]. MetaNetX MNXR96788.
- 2 Phosphatidylglycerol (ditetradec-7-enoyl, n-C14:1) ⇌ Cardiolipin (tetratetradec-7-enoyl, n-C14:1) + Glycerol in the periplasm. Cardiolipin synthase (periplasmic, n-C14:1), encoded by G_AMH04497__46__1 [AMH04497.1] or G_AMH05459__46__1 [AMH05459.1] or G_AMH04664__46__1 [AMH04664.1]. MetaNetX MNXR96783.
- 2 Phosphatidylglycerol (dihexadec-9-enoyl, n-C16:1) ⇌ Glycerol + Cardiolipin (tetrahexadec-9-enoyl, n-C16:1) in the periplasm. Cardiolipin synthase (periplasmic, n-C16:1), no gene assigned. MetaNetX MNXR96786.
- H2O + Cardiolipin (tetrahexadec-9-enoyl, n-C16:1) → H+ + 1,2-dihexadec-9-enoyl-sn-glycerol 3-phosphate + Phosphatidylglycerol (dihexadec-9-enoyl, n-C16:1) in the periplasm. Cardiolipin hydrolase (periplasm, n-C16:1), no gene assigned. MetaNetX MNXR96778.
- 2 Phosphatidylglycerol (dioctadecanoyl, n-C18:0) ⇌ Glycerol + Cardiolipin (tetraoctadecanoyl, n-C18:0) in the periplasm. Cardiolipin synthase (periplasmic, n-C18:0), encoded by G_AMH04497__46__1 [AMH04497.1]. MetaNetX MNXR96787.
- 2 Phosphatidylglycerol (didodecanoyl, n-C12:0) ⇌ Cardiolipin (tetradodecanoyl, n-C12:0) + Glycerol in the periplasm. Cardiolipin synthase (periplasmic, n-C12:0), encoded by G_AMH04497__46__1 [AMH04497.1]. MetaNetX MNXR96781.
- 2 Phosphatidylglycerol (dihexadecanoyl, n-C16:0) ⇌ Glycerol + Cardiolipin (tetrahexadecanoyl, n-C16:0) in the periplasm. Cardiolipin synthase (periplasmic, n-C16:0), encoded by G_AMH04497__46__1 [AMH04497.1]. MetaNetX MNXR96784.
- H2O + Phosphatidylglycerophosphate (ditetradec-7-enoyl, n-C14:1) → Phosphatidylglycerol (ditetradec-7-enoyl, n-C14:1) + Phosphate in the periplasm. Phosphatidylglycerol phosphate phosphatase (periplasm, n-C14:1), encoded by G_AUZ18920__46__1 [AUZ18920.1]. MetaNetX MNXR102562.
- H2O + Phosphatidylglycerol (ditetradec-7-enoyl, n-C14:1) → H+ + Tetradecenoate (n-C14:1) + 1-Acyl-sn-glycero-3-phosphoglycerol (n-C14:1) in the periplasm. Phospholipase A2 (phosphatidylglycerol, n-C14:1) (periplasm), encoded by G_AMH04691__46__2 [AMH04691.2]. MetaNetX MNXR103005.
- H2O + 1-Acyl-sn-glycero-3-phosphoglycerol (n-C14:1) → H+ + Tetradecenoate (n-C14:1) + Glycerophosphoglycerol in the periplasm. Lysophospholipase L1 (2-acylglycerophosphoglycerol, n-C14:1) (periplasm), encoded by G_AMH06997__46__2 [AMH06997.2]. MetaNetX MNXR101157.
- H2O + Glycerophosphoglycerol → H+ + Glycerol + Glycerol 3-phosphate in the periplasm. Glycerophosphodiester phosphodiesterase (Glycerophosphoglycerol) (EC 3.1.4.46), encoded by G_AUZ20123__46__1 [AUZ20123.1]. MetaNetX MNXR100413.

Subsystem: Glycerophospholipid metabolism